Lreu_LR11 (Lactobacillus_reuteri_MM41A_GEM): Fatty Acid Metabolism
Organism: Limosilactobacillus reuteri
3 reactions and 1 gene.
The model file names no subsystems; reactions are grouped by the subsystem or pathway that their identifiers have in BiGG, VMH, KEGG or MetaCyc, so a group may be only a fragment of its pathway.

1. fatty-acyl-ACP hydrolase (FA180ACPH), EC 3.1.2.14
   H2O + Octadecanoyl-ACP (n-C18:0ACP) <=> Acyl carrier protein + H+ + octadecanoate (n-C18:0)  (cytosol)
   Genes: DKZ30_03250

2. fatty-acyl-ACP hydrolase (FA181ACPH), EC 3.1.2.14
   H2O + Cis Octadec 2 enoyl acyl carrier protein <=> Acyl carrier protein + H+ + octadecenoate (n-C18:1)  (cytosol)
   Genes: DKZ30_03250

3. fatty-acyl-ACP hydrolase (FA182ACPH)
   H2O + Octadecynoyl-ACP (n-C18:2ACP) <=> Acyl carrier protein + H+ + octadecynoate (n-C18:2)  (cytosol)
   Genes: DKZ30_03250